One subsystem of Mergem of  translated to metanetx (mergem v1.1.0) (natJimenez/eukaryo_methods), a genome-scale metabolic model of an organism or community that the file does not name: 4 reactions and 14 genes.

reaction | equation | compartment | EC | gene rule | PMID
hydroxymethylglutaryl-CoA reductase | 2 NADP+ + CoA + (R)-mevalonate <=> 2 H+ + 2 NADPH + (S)-3-hydroxy-3-methylglutaryl-CoA | cytosol | - | gp_EGW__ZERO____THREE____TWO____SEVEN____TWO______FOUR____SIX______ONE__ | -
hydroxymethyl glutaryl-CoA synthase | acetoacetyl-CoA + H2O + acetyl-CoA <=> H+ + CoA + (S)-3-hydroxy-3-methylglutaryl-CoA | cytosol | - | gp_EGW__ZERO____ZERO____SEVEN____TWO____NINE______FOUR____SIX______ONE__ or gp_EGW__ZERO____NINE____TWO____ONE____SIX______FOUR____SIX______ONE__ | -
acetyl-CoA acetyltransferase | 2 acetyl-CoA <=> acetoacetyl-CoA + CoA | cytosol | - | gp_EGW__ZERO____FIVE____SEVEN____THREE____TWO______FOUR____SIX______ONE__ or gp_EGV__NINE____FIVE____EIGHT____FOUR____TWO______FOUR____SIX______ONE__ or gp_EGW__ZERO____FIVE____SEVEN____THREE____THREE______FOUR____SIX______ONE__ or gp_EGW__ONE____FOUR____ONE____EIGHT____SIX______FOUR____SIX______ONE__ or gp_EGW__ZERO____ZERO____EIGHT____TWO____EIGHT______FOUR____SIX______ONE__ or gp_EGV__NINE____FIVE____EIGHT____FOUR____THREE______FOUR____SIX______ONE__ or gp_EGV__NINE____SEVEN____NINE____FIVE____ZERO______FOUR____SIX______ONE__ or gp_EGW__ZERO____ZERO____EIGHT____TWO____THREE______FOUR____SIX______ONE__ | -
isopentenyl-diphosphate Δ-isomerase | isopentenyl diphosphate <=> prenyl diphosphate | cytosol | - | gp_EGW__ONE____THREE____SIX____EIGHT____FIVE______FOUR____SIX______ONE__ or gp_EGV__NINE____FIVE____ONE____ZERO____THREE______FOUR____SIX______ONE__ or gp_EGV__NINE____FIVE____ONE____ZERO____TWO______FOUR____SIX______ONE__ | -

Genes: gp_EGW__ZERO____THREE____TWO____SEVEN____TWO______FOUR____SIX______ONE__, gp_EGW__ZERO____FIVE____SEVEN____THREE____TWO______FOUR____SIX______ONE__, gp_EGV__NINE____FIVE____EIGHT____FOUR____TWO______FOUR____SIX______ONE__, gp_EGW__ZERO____FIVE____SEVEN____THREE____THREE______FOUR____SIX______ONE__, gp_EGW__ONE____FOUR____ONE____EIGHT____SIX______FOUR____SIX______ONE__, gp_EGW__ZERO____ZERO____EIGHT____TWO____EIGHT______FOUR____SIX______ONE__, gp_EGV__NINE____FIVE____EIGHT____FOUR____THREE______FOUR____SIX______ONE__, gp_EGV__NINE____SEVEN____NINE____FIVE____ZERO______FOUR____SIX______ONE__, gp_EGW__ZERO____ZERO____EIGHT____TWO____THREE______FOUR____SIX______ONE__, gp_EGW__ZERO____ZERO____SEVEN____TWO____NINE______FOUR____SIX______ONE__, gp_EGW__ZERO____NINE____TWO____ONE____SIX______FOUR____SIX______ONE__, gp_EGW__ONE____THREE____SIX____EIGHT____FIVE______FOUR____SIX______ONE__, gp_EGV__NINE____FIVE____ONE____ZERO____THREE______FOUR____SIX______ONE__, gp_EGV__NINE____FIVE____ONE____ZERO____TWO______FOUR____SIX______ONE__

Subsystem: mevalonate pathway III (archaea)